One subsystem of 1261063.4 (emmamglass/Gardnerella_Pangenome), a genome-scale metabolic model of Gardnerella pickettii JCP8017B: 14 reactions and 11 genes.
The model file names no subsystems; reactions are grouped by the subsystem or pathway that their identifiers have in BiGG, VMH, KEGG or MetaCyc, so a group may be only a fragment of its pathway.
The model names genes by KEGG entries, such as frf:LO80_03075. These are probably homologs, not this organism's own genes.

reaction | equation | compartment | EC | gene rule | PMID
Acetyl-Coa:Putrescine N-Acetyltransferase | Putrescine + Acetyl-CoA => N-Acetylputrescine + CoA + H+ | cytosol | 2.3.1.57 | frf:LO80_03075 | -
4-Guanidinobutanamide amidohydrolase | 4-Guanidinobutanamide + H2O => 4-Guanidinobutanoate + NH3 | cytosol | 3.5.1.4 | lagg:B0E33_10030 or vei:Veis_0353 | -
ATP-L-glutamate 5-phosphotransferase | ATP + L-Glutamate <=> L-Glutamyl 5-phosphate + ADP | cytosol | 2.7.2.11 | gvg:HMPREF0421_20324 | -
Glutamate-5-Semialdehyde Dehydrogenase, Glyoxysome | NADPH + H+ + L-Glutamyl 5-phosphate => L-Glutamate5-semialdehyde + NADP + Phosphate | cytosol | 1.2.1.41 | gvg:HMPREF0421_20864 | -
HPROa | trans-4-Hydroxy-L-proline + NAD <=> 3-Hydroxy-L-1-pyrroline-5-carboxylate + NADH + 2 H+ | cytosol | 1.5.1.2 | gvh:HMPREF9231_0861 | -
L-hydroxyproline dehydrogenase (NADP) | NADP + trans-4-Hydroxy-L-proline <=> NADPH + 2 H+ + 3-Hydroxy-L-1-pyrroline-5-carboxylate | cytosol | 1.5.1.2 | gvh:HMPREF9231_0861 | -
rxn05124 | O2 + gamma-L-Glutamylputrescine + H2O => gamma-glutamyl-gamma-butyraldehyde + H2O2 + NH3 | cytosol | 1.4.3.-, 1.4.3.M3 | bac:BamMC406_5161 | -
Amino-Acid N-Acetyltransferase | Acetyl-CoA + L-Glutamate => N-Acetyl-L-glutamate + CoA + H+ | cytosol | 2.3.1.1 | cig:E7741_00380 | -
Canavanase | H2O + L-Arginine <=> Ornithine + Urea | cytosol | 3.5.3.1 | - | -
L-Ornithine Ammonia-Lyase (Cyclizing; L-Proline-Forming) | Ornithine => L-Proline + NH3 | cytosol | 4.3.1.12 | car:cauri_1343 | -
Proline Racemase | L-Proline => D-Proline | cytosol | 5.1.1.4 | hdi:HDIA_0807 | -
rxn05776 | L-Proline => H2O | cytosol | 3.4.11.5 | rsa:RSal33209_1811 | -
1-pyrroline-5-carboxylate reductase | NADP + L-Proline <=> 1-Pyrroline-5-carboxylate + NADPH + 2 H+ | cytosol | 1.5.1.2 | gvh:HMPREF9231_0861 | -
1-pyrroline-5-carboxylate reductase | NAD + L-Proline <=> NADH + 2 H+ + 1-Pyrroline-5-carboxylate | cytosol | 1.5.1.2 | gvh:HMPREF9231_0861 | -

Subsystem: Arginine and proline metabolism